Urea cycle in Ruminococcaceae nov ERR1022451
Subsystem of AGORA2 Ruminococcaceae nov ERR1022451, a genome-scale metabolic model of Ruminococcaceae nov ERR1022451, version 2.01. It holds 5 reactions and 5 genes.

1. N-acetylglutamate synthase (ACGS), EC 2.3.1.1
   Acetyl-CoA + L-glutamate -> N-acetyl-L-glutamate(2-) + CoA + H+  (cytosol)
   Genes: ERR1022451.contigs.RAST.CDS.241

2. Acetylornithine deacetylase, reversible (ACODAr), EC 3.5.1.14, 3.5.1.16
   N(2)-acetyl-L-ornithine + H2O <-> Acetate + Ornithine  (cytosol)
   Genes: ERR1022451.contigs.RAST.CDS.333 or ERR1022451.contigs.RAST.CDS.331

3. ornithine carbamoyltransferase (OCBT), EC 2.1.3.3
   Carbamoyl phosphate + Ornithine <-> L-citrulline + H+ + phosphate  (cytosol)
   Genes: ERR1022451.contigs.RAST.CDS.245

4. N-acetyl-g-glutamyl-phosphate reductase (AGPR), EC 1.2.1.38
   2-acetamido-5-oxopentanoate + NADP+ + phosphate <-> N-acetyl-L-gamma-glutamyl phosphate(3-) + H+ + NADPH  (cytosol)
   Genes: ERR1022451.contigs.RAST.CDS.240

5. L-Glutamate 5-Semialdehyde Dehydratase (Spontaneous) (G5SADs)
   L-Glutamate 5-semialdehyde -> 1-Pyrroline-5-carboxylate + H2O + H+  (cytosol)

Genes: ERR1022451.contigs.RAST.CDS.241, ERR1022451.contigs.RAST.CDS.333, ERR1022451.contigs.RAST.CDS.331, ERR1022451.contigs.RAST.CDS.240, ERR1022451.contigs.RAST.CDS.245